A KEGG organism pathway
Organism: Bradyrhizobium sp. I71 (Prokaryotes > Bacteria > Alphaproteobacteria > Bradyrhizobium)
The steps and any description are KEGG's general ones. This genome's genes are matched to them by orthology.
Only part of this genome's gene assignments is listed here.

## Genes
secA (FJV43_19925): preprotein translocase subunit SecA [K03070; EC 7.4.2.8]
secB (FJV43_16815): preprotein translocase subunit SecB [K03071]
secE (FJV43_02820): preprotein translocase subunit SecE [K03073]
secF (FJV43_36580): preprotein translocase subunit SecF [K03074]
secG (FJV43_36885): preprotein translocase subunit SecG [K03075]
ffh (FJV43_17590): signal recognition particle subunit SRP54 [K03106; EC 3.6.5.4]
ftsY (FJV43_17635): fused signal recognition particle receptor [K03110]
tatB (FJV43_36635): sec-independent protein translocase protein TatB [K03117]
tatC (FJV43_36630): sec-independent protein translocase protein TatC [K03118]
yajC (FJV43_36590): preprotein translocase subunit YajC [K03210]
yidC (FJV43_14125): YidC/Oxa1 family membrane protein insertase [K03217]
FJV43_30980: type I secretion system permease/ATPase [K11004]
tssM (FJV43_35685): type VI secretion system protein ImpL [K11891]
tssL (FJV43_35680): type VI secretion system protein ImpK [K11892]
tssI (FJV43_35660): type VI secretion system secreted protein VgrG [K11904]
tssH (FJV43_35620): type VI secretion system protein VasG [K11907]

This pathway is Bacterial secretion system - Bradyrhizobium sp. I71.
KEGG pathway brai03070
Class: Environmental Information Processing > Membrane transport

Gram-negative bacteria secrete a wide range of proteins whose functions include biogenesis of organelles, such as pilli and flagella, nutrient acquisition, virulence, and efflux of drugs and other toxins. Six distinct secretion systems have been shown to mediate protein export through the inner and outer membranes of Gram-negative bacteria. These pathways are highly conserved throughout the Gram-negative bacterial species. In Gram-positive bacteria, secreted proteins are commonly translocated across the single membrane by the Sec pathway or the two-arginine (Tat) pathway.
